Cardiolipin Biosynthesis CL(18:0/22:6(4Z,7Z,10Z,13Z,16Z,19Z)/22:5(7Z,10Z,13Z,16Z,19Z)/18:0) (SMP0078600, PW079616)

Organism: Bos taurus
Category: Metabolic

Description
Cardiolipin (CL) is an important component of the inner mitochondrial membrane where it constitutes about 20% of the total lipid composition. It is essential for the optimal function of numerous enzymes that are involved in mitochondrial energy metabolism. (Wikipedia) Cardiolipin biosynthesis occurs mainly in the mitochondria, but there also exists an alternative synthesis route for CDP-diacylglycerol that takes place in the endoplasmic reticulum. This second route may supplement this pathway. All membrane-localized enzymes are coloured dark green in the image. First, dihydroxyacetone phosphate (or glycerone phosphate) from glycolysis is used by the cytosolic enzyme glycerol-3-phosphate dehydrogenase [NAD(+)] to synthesize sn-glycerol 3-phosphate. Second, the mitochondrial outer membrane enzyme glycerol-3-phosphate acyltransferase esterifies an acyl-group to the sn-1 position of sn-glycerol 3-phosphate to form 1-acyl-sn-glycerol 3-phosphate (lysophosphatidic acid or LPA). Third, the enzyme 1-acyl-sn-glycerol-3-phosphate acyltransferase converts LPA into phosphatidic acid (PA or 1,2-diacyl-sn-glycerol 3-phosphate) by esterifying an acyl-group to the sn-2 position of the glycerol backbone. PA is then transferred to the inner mitochondrial membrane to continue cardiolipin synthesis. Fourth, magnesium-dependent phosphatidate cytidylyltransferase catalyzes the conversion of PA into CDP-diacylglycerol. Fifth, CDP-diacylglycerol--glycerol-3-phosphate 3-phosphatidyltransferase synthesizes phosphatidylglycerophosphate (PGP). Sixth, phosphatidylglycerophosphatase and protein-tyrosine phosphatase dephosphorylates PGP to form phosphatidylglycerol (PG). Last, cardiolipin synthase catalyzes the synthesis of cardiolipin by transferring a phosphatidyl group from a second CDP-diacylglycerol to PG. It requires a divalent metal cation cofactor.

Reactions
1. NADH + Dihydroxyacetone phosphate + Hydrogen Ion => NAD + Glycerol 3-phosphate; catalysed by Glycerol-3-phosphate dehydrogenase [NAD(+)], cytoplasmic (GPD1)
2. Stearoyl-CoA + Glycerol 3-phosphate => Coenzyme A + LPA(18:0/0:0); catalysed by Dihydroxyacetone phosphate acyltransferase (GNPAT)
3. Docosahexaenoyl-CoA + LPA(18:0/0:0) => Coenzyme A + PA(18:0/22:6(4Z,7Z,10Z,13Z,16Z,19Z)); catalysed by 1-acyl-sn-glycerol-3-phosphate acyltransferase delta (AGPAT4)
4. Transport: PA(18:0/22:6(4Z,7Z,10Z,13Z,16Z,19Z)) [Mitochondrial Outer Membrane] => PA(18:0/22:6(4Z,7Z,10Z,13Z,16Z,19Z)) [Mitochondrial Inner Membrane]
5. Cytidine triphosphate + PA(18:0/22:6(4Z,7Z,10Z,13Z,16Z,19Z)) => CDP-DG(18:0/22:6(4Z,7Z,10Z,13Z,16Z,19Z)) + Pyrophosphate; catalysed by Phosphatidate cytidylyltransferase 2 (CDS2); EC 2.7.7.41
6. CDP-DG(18:0/22:6(4Z,7Z,10Z,13Z,16Z,19Z)) + Glycerol 3-phosphate => Cytidine monophosphate + PGP(18:0/22:6(4Z,7Z,10Z,13Z,16Z,19Z)); catalysed by CDP-diacylglycerol--glycerol-3-phosphate 3-phosphatidyltransferase, mitochondrial (PGS1); EC 2.7.8.5
7. Water + PGP(18:0/22:6(4Z,7Z,10Z,13Z,16Z,19Z)) => PG(18:0/22:6(4Z,7Z,10Z,13Z,16Z,19Z)) + Phosphate; catalysed by Protein tyrosine phosphatase, mitochondrial 1 (PTPMT1)
8. CDP-DG(22:5(7Z,10Z,13Z,16Z,19Z)/18:0) + PG(18:0/22:6(4Z,7Z,10Z,13Z,16Z,19Z)) => Cytidine monophosphate + CL(18:0/22:6(4Z,7Z,10Z,13Z,16Z,19Z)/22:5(7Z,10Z,13Z,16Z,19Z)/18:0); catalysed by CRLS1 protein (CRLS1)

Linked pathways
Glycolysis via Dihydroxyacetone phosphate

Proteins
Glycerol-3-phosphate dehydrogenase [NAD(+)], cytoplasmic (GPD1, Q5EA88); Phosphatidate cytidylyltransferase 2 (CDS2, A0JNC1); Dihydroxyacetone phosphate acyltransferase (GNPAT, A4IF87); CDP-diacylglycerol--glycerol-3-phosphate 3-phosphatidyltransferase, mitochondrial (PGS1, Q2KJ28); CRLS1 protein (CRLS1, A5PJS7); Protein tyrosine phosphatase, mitochondrial 1 (PTPMT1, Q2NKZ7); 1-acyl-sn-glycerol-3-phosphate acyltransferase delta (AGPAT4, Q5E9R2)

Metabolites
CDP-DG(18:0/22:6(4Z,7Z,10Z,13Z,16Z,19Z)); CDP-DG(22:5(7Z,10Z,13Z,16Z,19Z)/18:0); CL(18:0/22:6(4Z,7Z,10Z,13Z,16Z,19Z)/22:5(7Z,10Z,13Z,16Z,19Z)/18:0); Coenzyme A; Cytidine monophosphate; Cytidine triphosphate; Dihydroxyacetone phosphate; Docosahexaenoyl-CoA; Glycerol 3-phosphate; Hydrogen Ion; LPA(18:0/0:0); NAD; NADH; PA(18:0/22:6(4Z,7Z,10Z,13Z,16Z,19Z)); PG(18:0/22:6(4Z,7Z,10Z,13Z,16Z,19Z)); PGP(18:0/22:6(4Z,7Z,10Z,13Z,16Z,19Z)); Phosphate; Pyrophosphate; Stearoyl-CoA; Water